Cardiolipin Biosynthesis CL(13:0/i-14:0/a-21:0/23:0) (SMP0197582)

Organism: Homo sapiens
Category: Metabolite Pathway / Metabolic

Summary
Cardiolipin (CL) is an important component of the inner mitochondrial membrane where it constitutes about 20% of the total lipid composition. It is essential for the optimal function of numerous enzymes that are involved in mitochondrial energy metabolism (Wikipedia). Cardiolipin biosynthesis occurs mainly in the mitochondria, but there also exists an alternative synthesis route for CDP-diacylglycerol that takes place in the endoplasmic reticulum. This second route may supplement this pathway. All membrane-localized enzymes are coloured dark green in the image. First, dihydroxyacetone phosphate (or glycerone phosphate) from glycolysis is used by the cytosolic enzyme glycerol-3-phosphate dehydrogenase [NAD(+)] to synthesize sn-glycerol 3-phosphate. Second, the mitochondrial outer membrane enzyme glycerol-3-phosphate acyltransferase esterifies an acyl-group to the sn-1 position of sn-glycerol 3-phosphate to form 1-acyl-sn-glycerol 3-phosphate (lysophosphatidic acid or LPA). Third, the enzyme 1-acyl-sn-glycerol-3-phosphate acyltransferase converts LPA into phosphatidic acid (PA or 1,2-diacyl-sn-glycerol 3-phosphate) by esterifying an acyl-group to the sn-2 position of the glycerol backbone. PA is then transferred to the inner mitochondrial membrane to continue cardiolipin synthesis. Fourth, magnesium-dependent phosphatidate cytidylyltransferase catalyzes the conversion of PA into CDP-diacylglycerol. Fifth, CDP-diacylglycerol--glycerol-3-phosphate 3-phosphatidyltransferase synthesizes phosphatidylglycerophosphate (PGP). Sixth, phosphatidylglycerophosphatase and protein-tyrosine phosphatase dephosphorylates PGP to form phosphatidylglycerol (PG). Last, cardiolipin synthase catalyzes the synthesis of cardiolipin by transferring a phosphatidyl group from a second CDP-diacylglycerol to PG. It requires a divalent metal cation cofactor.

References
PMID 16678169, PMID 21173190, PMID 22409430, PMID 16460752, PMID 24549054, PMID 7772607, PMID 14702039, PMID 17974005